CC (cumbof/muODE): glycogen degradation I
Organism: an organism or community that the file does not name
58 reactions and 16 genes.

reaction | equation | compartment | EC | gene rule | PMID
rxn00575_c0: sucrose glucohydrolase | H2O + Sucrose → D-Glucose + D-Fructose | cytosol | 3.2.1.26, 3.2.1.48 | CP102277_1_1142 or CP102277_1_2485 or CP102277_1_2814 or CP102277_1_2875 or CP102277_1_2977 or CP102277_1_2978 or CP102277_1_3106 or CP102277_1_357 or CP102277_1_699 or CP102277_1_731 | -
rxn00216_c0: ATP:D-glucose 6-phosphotransferase | D-Glucose + ATP → H+ + ADP + D-glucose-6-phosphate | cytosol | 2.7.1.1, 2.7.1.2 | CP102277_1_2182 | -
rxn00704_c0: alpha-D-Glucose 1-phosphate 1,6-phosphomutase | Glucose-1-phosphate ⇌ D-glucose-6-phosphate | cytosol | 5.4.2.2 | CP102277_1_629 | -
rxn00518_c0: ITP:D-glucose 6-phosphotransferase | D-Glucose + ITP → H+ + D-glucose-6-phosphate + IDP | cytosol | 2.7.1.1, 2.7.1.2 | CP102277_1_2182 | -
rxn00841_c0: dATP:D-glucose 6-phosphotransferase | D-Glucose + dATP → H+ + D-glucose-6-phosphate + dADP | cytosol | 2.7.1.1, 2.7.1.2 | CP102277_1_2182 | -
rxn08126_c0: Amylomaltase (maltotriose) | Maltose + Amylotriose ⇌ D-Glucose + Maltotetraose | cytosol | 2.4.1.25 | CP102277_1_1968 | -
rxn08127_c0: Amylomaltase (maltotetraose) | Maltose + Maltotetraose ⇌ D-Glucose + Maltopentaose | cytosol | 2.4.1.25 | CP102277_1_1968 | -
rxn08128_c0: Amylomaltase (maltopentaose) | Maltose + Maltopentaose ⇌ D-Glucose + Maltohexaose | cytosol | 2.4.1.25 | CP102277_1_1968 | -
rxn08129_c0: Amylomaltase (maltohexaose) | Maltose + Maltohexaose ⇌ D-Glucose + Maltoheptaose | cytosol | 2.4.1.25 | CP102277_1_1968 | -
rxn00547_c0: ATP:D-fructose 6-phosphotransferase | ATP + D-Fructose → H+ + ADP + D-fructose-6-phosphate | cytosol | 2.7.1.1, 2.7.1.2 | CP102277_1_2182 | -
rxn00635_c0: ITP:D-fructose 6-phosphotransferase | ITP + D-Fructose → H+ + IDP + D-fructose-6-phosphate | cytosol | 2.7.1.1, 2.7.1.2 | CP102277_1_2182 | -
rxn00842_c0: dATP:D-fructose 6-phosphotransferase | D-Fructose + dATP → H+ + D-fructose-6-phosphate + dADP | cytosol | 2.7.1.1, 2.7.1.2 | CP102277_1_2182 | -
rxn15081_c0: ATP:D-fructose 6-phosphotransferase | ATP + D-Fructose → H+ + ADP + 6-O-phosphonato-beta-D-fructofuranose | cytosol | 2.7.1.1, 2.7.1.2 | CP102277_1_2182 | -
rxn15084_c0: ITP:D-fructose 6-phosphotransferase | ITP + D-Fructose → H+ + IDP + 6-O-phosphonato-beta-D-fructofuranose | cytosol | 2.7.1.1, 2.7.1.2 | CP102277_1_2182 | -
rxn15150_c0: dATP:D-fructose 6-phosphotransferase | D-Fructose + dATP → H+ + dADP + 6-O-phosphonato-beta-D-fructofuranose | cytosol | 2.7.1.1, 2.7.1.2 | CP102277_1_2182 | -
rxn00778_c0: D-Ribose 1,5-phosphomutase | Ribose 1-phosphate ⇌ ribose-5-phosphate | cytosol | 5.4.2.7 | CP102277_1_2286 or CP102277_1_629 | -
rxn00975_c0: ATP:D-mannose 6-phosphotransferase | ATP + D-Mannose → H+ + ADP + D-mannose-6-phosphate | cytosol | 2.7.1.1, 2.7.1.2 | CP102277_1_2182 | -
rxn00976_c0: ITP:D-mannose 6-phosphotransferase | ITP + D-Mannose → H+ + IDP + D-mannose-6-phosphate | cytosol | 2.7.1.1, 2.7.1.2 | CP102277_1_2182 | -
rxn00978_c0: dATP:D-mannose 6-phosphotransferase | dATP + D-Mannose → H+ + dADP + D-mannose-6-phosphate | cytosol | 2.7.1.1, 2.7.1.2 | CP102277_1_2182 | -
rxn01439_c0: ATP:D-glucosamine 6-phosphotransferase | ATP + GLUM → H+ + ADP + D-Glucosamine phosphate | cytosol | 2.7.1.1, 2.7.1.2 | CP102277_1_2182 | -
rxn01442_c0: ITP:D-glucosamine 6-phosphotransferase | ITP + GLUM → H+ + IDP + D-Glucosamine phosphate | cytosol | 2.7.1.1, 2.7.1.2 | CP102277_1_2182 | -
rxn01443_c0: dATP:D-glucosamine 6-phosphotransferase | dATP + GLUM → H+ + D-Glucosamine phosphate + dADP | cytosol | 2.7.1.1, 2.7.1.2 | CP102277_1_2182 | -
rxn02042_c0: ATP:D-hexose 6-phosphotransferase | ATP + D-Hexose → ADP + D-Hexose 6-phosphate | cytosol | 2.7.1.1, 2.7.1.2 | CP102277_1_2182 | -
rxn02043_c0: ITP:D-hexose 6-phosphotransferase | ITP + D-Hexose → IDP + D-Hexose 6-phosphate | cytosol | 2.7.1.1, 2.7.1.2 | CP102277_1_2182 | -
rxn02044_c0: dATP:D-hexose 6-phosphotransferase | dATP + D-Hexose → dADP + D-Hexose 6-phosphate | cytosol | 2.7.1.1, 2.7.1.2 | CP102277_1_2182 | -
rxn02057_c0: ATP:D-hexose 6-phosphotransferase | ATP + Sorbitol → H+ + ADP + Sorbitol 6-phosphate | cytosol | 2.7.1.1, 2.7.1.2 | CP102277_1_2182 | -
rxn02059_c0: ITP:D-hexose 6-phosphotransferase | ITP + Sorbitol → H+ + IDP + Sorbitol 6-phosphate | cytosol | 2.7.1.1, 2.7.1.2 | CP102277_1_2182 | -
rxn02060_c0: dATP:D-hexose 6-phosphotransferase | dATP + Sorbitol → H+ + dADP + Sorbitol 6-phosphate | cytosol | 2.7.1.1, 2.7.1.2 | CP102277_1_2182 | -
rxn02379_c0: alpha-D-Hexose 1-phosphate 1,6-phosphomutase | alpha-D-Hexose 1-phosphate ⇌ alpha-D-Hexose 6-phosphate | cytosol | 5.4.2.2 | CP102277_1_629 | -
rxn05746_c0: Maltodextrin glucosidase (maltotriose) | H2O + Amylotriose → Maltose + D-Glucose | cytosol | 3.2.1.20 | CP102277_1_1142 or CP102277_1_2814 or CP102277_1_2875 or CP102277_1_2977 or CP102277_1_2978 or CP102277_1_357 | -
rxn00022_c0: maltose glucohydrolase | H2O + Maltose → 2 D-Glucose | cytosol | 3.2.1.20 | CP102277_1_1142 or CP102277_1_2814 or CP102277_1_2875 or CP102277_1_2977 or CP102277_1_2978 or CP102277_1_357 | -
rxn06096_c0: 1,4-alpha-D-Glucan:orthophosphate alpha-D-glucosyltransferase | Phosphate + Starch → Glucose-1-phosphate + Amylose | cytosol | 2.4.1.1 | CP102277_1_17 or CP102277_1_1966 | -
rxn10363_c0: glycogen phosphorylase | Phosphate + branching glycogen ⇌ Glucose-1-phosphate + glycogen(n-1)branch | cytosol | 2.4.1.1 | CP102277_1_17 or CP102277_1_1966 | -
rxn12204_c0: alpha-D-glucose 1,6-phosphomutase | Glucose-1-phosphate ⇌ beta-D-Glucose 6-phosphate | cytosol | 5.4.2.2 | CP102277_1_629 | -
rxn09989_c0: Maltodextrin glucosidase (dextrin) | 5 H2O + Dextrin → 6 D-Glucose | cytosol | 3.2.1.20 | CP102277_1_1142 or CP102277_1_2814 or CP102277_1_2875 or CP102277_1_2977 or CP102277_1_2978 or CP102277_1_357 | -
rxn15010_c0: maltose glucohydrolase | H2O + alpha-Maltose → 2 ALPHA-D-GLUCOSE | cytosol | 3.2.1.20 | CP102277_1_1142 or CP102277_1_2814 or CP102277_1_2875 or CP102277_1_2977 or CP102277_1_2978 or CP102277_1_357 | -
rxn15058_c0: ITP:D-glucose 6-phosphotransferase | ITP + ALPHA-D-GLUCOSE → H+ + IDP + 6-O-phosphonato-alpha-D-glucopyranose | cytosol | 2.7.1.1, 2.7.1.2 | CP102277_1_2182 | -
rxn15148_c0: dATP:D-glucose 6-phosphotransferase | dATP + ALPHA-D-GLUCOSE → H+ + dADP + 6-O-phosphonato-alpha-D-glucopyranose | cytosol | 2.7.1.1, 2.7.1.2 | CP102277_1_2182 | -
rxn15249_c0: ATP:alpha-D-glucose 6-phosphotransferase | ATP + ALPHA-D-GLUCOSE → H+ + ADP + 6-O-phosphonato-alpha-D-glucopyranose | cytosol | 2.7.1.1, 2.7.1.2 | CP102277_1_2182 | -
rxn15011_c0: maltose glucohydrolase | H2O + beta-Maltose → 2 ALPHA-D-GLUCOSE | cytosol | 3.2.1.20 | CP102277_1_1142 or CP102277_1_2814 or CP102277_1_2875 or CP102277_1_2977 or CP102277_1_2978 or CP102277_1_357 | -
rxn15067_c0: sucrose glucohydrolase | H2O + Sucrose → beta-D-Glucose + D-Fructose | cytosol | 3.2.1.20 | CP102277_1_1142 or CP102277_1_2814 or CP102277_1_2875 or CP102277_1_2977 or CP102277_1_2978 or CP102277_1_357 | -
rxn01169_c0: ATP:beta-D-glucose 6-phosphotransferase | beta-D-Glucose + ATP → H+ + ADP + beta-D-Glucose 6-phosphate | cytosol | 2.7.1.1, 2.7.1.2 | CP102277_1_2182 | -
rxn15059_c0: ITP:D-glucose 6-phosphotransferase | beta-D-Glucose + ITP → H+ + IDP + beta-D-Glucose 6-phosphate | cytosol | 2.7.1.1, 2.7.1.2 | CP102277_1_2182 | -
rxn15149_c0: dATP:D-glucose 6-phosphotransferase | beta-D-Glucose + dATP → H+ + dADP + beta-D-Glucose 6-phosphate | cytosol | 2.7.1.1, 2.7.1.2 | CP102277_1_2182 | -
rxn15068_c0: sucrose glucohydrolase | H2O + Sucrose → D-Fructose + ALPHA-D-GLUCOSE | cytosol | 3.2.1.20 | CP102277_1_1142 or CP102277_1_2814 or CP102277_1_2875 or CP102277_1_2977 or CP102277_1_2978 or CP102277_1_357 | -
rxn15115_c0: D-Ribose 1,5-phosphomutase | Ribose 1-phosphate ⇌ alpha-D-Ribose 5-phosphate | cytosol | 5.4.2.7 | CP102277_1_2286 or CP102277_1_629 | -
rxn15173_c0: ATP:D-mannose 6-phosphotransferase | ATP + ALPHA-D-MANNOSE → H+ + ADP + D-mannose-6-phosphate | cytosol | 2.7.1.1, 2.7.1.2 | CP102277_1_2182 | -
rxn15174_c0: ATP:D-mannose 6-phosphotransferase | ATP + beta-D-Mannose → H+ + ADP + D-mannose-6-phosphate | cytosol | 2.7.1.1, 2.7.1.2 | CP102277_1_2182 | -
rxn15175_c0: ITP:D-mannose 6-phosphotransferase | ITP + ALPHA-D-MANNOSE → H+ + IDP + D-mannose-6-phosphate | cytosol | 2.7.1.1, 2.7.1.2 | CP102277_1_2182 | -
rxn15176_c0: ITP:D-mannose 6-phosphotransferase | ITP + beta-D-Mannose → H+ + IDP + D-mannose-6-phosphate | cytosol | 2.7.1.1, 2.7.1.2 | CP102277_1_2182 | -
rxn15180_c0: dATP:D-mannose 6-phosphotransferase | dATP + ALPHA-D-MANNOSE → H+ + dADP + D-mannose-6-phosphate | cytosol | 2.7.1.1, 2.7.1.2 | CP102277_1_2182 | -
rxn15181_c0: dATP:D-mannose 6-phosphotransferase | dATP + beta-D-Mannose → H+ + dADP + D-mannose-6-phosphate | cytosol | 2.7.1.1, 2.7.1.2 | CP102277_1_2182 | -
rxn15284_c0: ATP:D-glucosamine 6-phosphotransferase | ATP + beta-D-Glucosamine → H+ + ADP + D-Glucosamine phosphate | cytosol | 2.7.1.1, 2.7.1.2 | CP102277_1_2182 | -
rxn15287_c0: ITP:D-glucosamine 6-phosphotransferase | ITP + beta-D-Glucosamine → H+ + IDP + D-Glucosamine phosphate | cytosol | 2.7.1.1, 2.7.1.2 | CP102277_1_2182 | -
rxn15288_c0: dATP:D-glucosamine 6-phosphotransferase | dATP + beta-D-Glucosamine → H+ + D-Glucosamine phosphate + dADP | cytosol | 2.7.1.1, 2.7.1.2 | CP102277_1_2182 | -
rxn15435_c0: ATP:D-fructose 6-phosphotransferase | ATP + FRUCTOSE → H+ + ADP + 6-O-phosphonato-beta-D-fructofuranose | cytosol | 2.7.1.1, 2.7.1.2 | CP102277_1_2182 | -
rxn15594_c0: R06185 | Phosphate + Dextrin → Glucose-1-phosphate + Amylose | cytosol | 2.4.1.1 | CP102277_1_17 or CP102277_1_1966 | -
rxn90024_c0: maltodextrin glucosidase | 3 H2O + Maltodextrin → 4 D-Glucose | cytosol | 3.2.1.20 | CP102277_1_1142 or CP102277_1_2814 or CP102277_1_2875 or CP102277_1_2977 or CP102277_1_2978 or CP102277_1_357 | -

Genes: CP102277_1_1142, CP102277_1_2814, CP102277_1_2875, CP102277_1_2977, CP102277_1_2978, CP102277_1_357, CP102277_1_2182, CP102277_1_2485, CP102277_1_3106, CP102277_1_699, CP102277_1_731, CP102277_1_629, CP102277_1_2286, CP102277_1_17, CP102277_1_1966, CP102277_1_1968